Organism: Acinetobacter calcoaceticus PHEA-2
Category: Metabolite Pathway / Metabolic
Propagated by homology from SMP0001000

Description
Histidine biosynthesis starts with a product of PRPP biosynthesis pathway, phosphoribosyl pyrophosphate which interacts with a hydrogen ion through an ATP phosphoribosyltransferase resulting in an pyrophosphate and a phosphoribosyl-ATP. The phosphoribosyl-ATP interacts with water through a phosphoribosyl-AMP cyclohydrolase / phosphoribosyl-ATP pyrophosphatase resulting in the release of pyrophosphate, hydrogen ion and a phosphoribosyl-AMP. The same enzyme proceeds to interact with phosphoribosyl-AMP and water resulting in a 1-(5'-Phosphoribosyl)-5-amino-4-imidazolecarboxamide. The product is then isomerized by a N-(5'-phospho-L-ribosyl-formimino)-5-amino-1-(5'-phosphoribosyl)-4-imidazolecarboxamide isomerase resulting in a PhosphoribosylformiminoAICAR-phosphate, which reacts with L-glutamine through an imidazole glycerol phosphate synthase resulting in a L-glutamic acid, hydrogen ion, 5-aminoimidazole-4-carboxamide and a D-erythro-imidazole-glycerol-phosphate. D-erythro-imidazole-glycerol-phosphate reacts with a imidazoleglycerol-phosphate dehydratase / histidinol-phosphatase, dehydrating the compound and resulting in a imidazole acetol-phosphate. Next, imidazole acetol-phosphate reacts with L-glutamic acid through a histidinol-phosphate aminotransferase, releasing oxoglutaric acid and L-histidinol-phosphate. The latter compound interacts with water and a imidazoleglycerol-phosphate dehydratase / histidinol-phosphatase resulting in L-histidinol and phosphate. L-histidinol interacts with a NAD-driven histidinol dehydrogenase resulting in a Histidinal. Histidinal in turn reacts with water in a NAD driven histidinal dehydrogenase resulting in L-Histidine. L-Histidine then represses ATP phosphoribosyltransferase, regulation its own biosynthesis.

Pathway: Secondary Metabolites: Histidine Biosynthesis (SMP0453878)